Pyrimidine synthesis in Dialister microaerophilus UPII 345 E
Subsystem of AGORA2 Dialister microaerophilus UPII 345 E, a genome-scale metabolic model of Dialister microaerophilus UPII 345 E, version 2.01. It holds 9 reactions and 17 genes.

- 2 ATP + L-glutamine + Water + Bicarbonate → 2 ADP + Carbamoyl phosphate + L-glutamate + 2 proton + hydrogenphosphate in the cytosol. Carbamoyl-Phosphate Synthase (Glutamine-Hydrolysing) (EC 6.3.5.5), encoded by HMPREF9220_RS01560 and HMPREF9220_RS01565. Rhea 18636; KEGG R00575; MetaNetX MNXR96485.
- L-aspartate + Carbamoyl phosphate → N-Carbamoyl-L-aspartate + proton + hydrogenphosphate in the cytosol. aspartate carbamoyltransferase (EC 2.1.3.2), encoded by HMPREF9220_RS01575. Rhea 20016; KEGG R01397; MetaNetX MNXR96080.
- (S)-dihydroorotate + Water ⇌ N-Carbamoyl-L-aspartate + proton in the cytosol. Dihydroorotase (EC 3.5.2.3), encoded by HMPREF9220_RS01570. Rhea 24299; KEGG R01993; MetaNetX MNXR97428.
- ATP + L-glutamine + Water + UTP → ADP + CTP + L-glutamate + 2 proton + hydrogenphosphate in the cytosol. CTP Synthase (Glutamine) (EC 6.3.4.2), encoded by HMPREF9220_RS04670. Rhea 26429; KEGG R00573; MetaNetX MNXR96945.
- (S)-dihydroorotate + Ubiquinone-8 → Orotate + Ubiquinol-8 in the cytosol. dihydoorotic acid dehydrogenase (quinone8) (EC 1.3.5.2), encoded by HMPREF9220_RS01550 and HMPREF9220_RS01555. MetaNetX MNXR68704.
- Orotate + 5-Phospho-alpha-D-ribose 1-diphosphate → Orotidine 5-phosphate + Diphosphate in the cytosol. Orotidine-5-phosphate pyrophosphate phosphoribosyltransferase (EC 2.4.2.10), encoded by HMPREF9220_RS06475. MetaNetX MNXR69599.
- proton + Orotidine 5-phosphate → Carbon dioxide + UMP in the cytosol. Orotidine-5-Phosphate Decarboxylase (EC 4.1.1.23), encoded by HMPREF9220_RS06480. Rhea 11599; KEGG R00965; MetaNetX MNXR102190.
- (S)-dihydroorotate + Menaquinone 8 → Menaquinol 8 + Orotate in the cytosol. dihydroorotic acid (menaquinone-8) (EC 1.3.5.2), encoded by HMPREF9220_RS01555 and HMPREF9220_RS01550. MetaNetX MNXR26702.
- alpha-D-Ribose 5-phosphate + uracil ⇌ Water + Pseudouridine 5-phosphate in the cytosol. yUMP synthetase (EC 4.2.1.70), encoded by (HMPREF9220_RS06370 and (HMPREF9220_RS05310 or HMPREF9220_RS00980)) or unknown genes and HMPREF9220_RS00095 and HMPREF9220_RS06595 and (HMPREF9220_RS01810 or HMPREF9220_RS00885 or HMPREF9220_RS03730) and unknown gene). MetaNetX MNXR70083.

Genes: HMPREF9220_RS01575, HMPREF9220_RS01560, HMPREF9220_RS01565, HMPREF9220_RS04670, HMPREF9220_RS01550, HMPREF9220_RS01555, HMPREF9220_RS01570, HMPREF9220_RS06480, HMPREF9220_RS06475, HMPREF9220_RS06370, HMPREF9220_RS05310, HMPREF9220_RS00980, HMPREF9220_RS00095, HMPREF9220_RS06595, HMPREF9220_RS01810, HMPREF9220_RS00885, HMPREF9220_RS03730